Cardiolipin Biosynthesis CL(10:0/13:0/i-18:0/i-19:0) (SMP0177378, PW179070)

Organism: Homo sapiens
Category: Metabolite Pathway / Metabolic

Summary:
Cardiolipin (CL) is an important component of the inner mitochondrial membrane where it constitutes about 20% of the total lipid composition. It is essential for the optimal function of numerous enzymes that are involved in mitochondrial energy metabolism (Wikipedia). Cardiolipin biosynthesis occurs mainly in the mitochondria, but there also exists an alternative synthesis route for CDP-diacylglycerol that takes place in the endoplasmic reticulum. This second route may supplement this pathway. All membrane-localized enzymes are coloured dark green in the image. First, dihydroxyacetone phosphate (or glycerone phosphate) from glycolysis is used by the cytosolic enzyme glycerol-3-phosphate dehydrogenase [NAD(+)] to synthesize sn-glycerol 3-phosphate. Second, the mitochondrial outer membrane enzyme glycerol-3-phosphate acyltransferase esterifies an acyl-group to the sn-1 position of sn-glycerol 3-phosphate to form 1-acyl-sn-glycerol 3-phosphate (lysophosphatidic acid or LPA). Third, the enzyme 1-acyl-sn-glycerol-3-phosphate acyltransferase converts LPA into phosphatidic acid (PA or 1,2-diacyl-sn-glycerol 3-phosphate) by esterifying an acyl-group to the sn-2 position of the glycerol backbone. PA is then transferred to the inner mitochondrial membrane to continue cardiolipin synthesis. Fourth, magnesium-dependent phosphatidate cytidylyltransferase catalyzes the conversion of PA into CDP-diacylglycerol. Fifth, CDP-diacylglycerol--glycerol-3-phosphate 3-phosphatidyltransferase synthesizes phosphatidylglycerophosphate (PGP). Sixth, phosphatidylglycerophosphatase and protein-tyrosine phosphatase dephosphorylates PGP to form phosphatidylglycerol (PG). Last, cardiolipin synthase catalyzes the synthesis of cardiolipin by transferring a phosphatidyl group from a second CDP-diacylglycerol to PG. It requires a divalent metal cation cofactor.

Reactions among these elements:
1. Dihydroxyacetone phosphate + NADH => Glycerol 3-phosphate + NAD; catalyst: Glycerol-3-phosphate dehydrogenase [NAD(+)], cytoplasmic (GPD1)
2. Decanoyl-CoA + Glycerol 3-phosphate => Coenzyme A + LysoPA(10:0/0:0); catalyst: Glycerol-3-phosphate acyltransferase (GPAM), glycerol-3-phosphate acyltransferase
3. LysoPA(10:0/0:0) + Tridecanoyl-CoA => Coenzyme A + PA(10:0/13:0); catalyst: 1-Acyl-sn-glycerol-3-phosphate acyltransferase epsilon

Proteins:
Glycerol-3-phosphate dehydrogenase [NAD(+)], cytoplasmic (GPD1, P21695); 1-Acyl-sn-glycerol-3-phosphate acyltransferase epsilon (AGPAT5, Q9NUQ2); Phosphatidate cytidylyltransferase 2 (CDS2, O95674); CDP-diacylglycerol--glycerol-3-phosphate 3-phosphatidyltransferase, mitochondrial (PGS1, Q32NB8); Phosphatidylglycerophosphatase and protein-tyrosine phosphatase 1 (PTPMT1, Q8WUK0); Cardiolipin synthase (CRLS1, Q9UJA2); Glycerol-3-phosphate acyltransferase

Genes in the diagram:
GPAM

Metabolites:
CDP-DG(i-18:0/i-19:0); Coenzyme A; Cytidine monophosphate; Cytidine triphosphate; Decanoyl-CoA; Dihydroxyacetone phosphate; Glycerol 3-phosphate; Hydrogen Ion; LysoPA(10:0/0:0); NAD; NADH; PA(10:0/13:0); PG(16:0/16:0); Phosphate; Pyrophosphate; Tridecanoyl-CoA; Water

References:
PMID 16678169, PMID 21173190, PMID 22409430, PMID 18238778, PMID 24549054, PMID 7772607, PMID 14702039, PMID 17974005